Cardiolipin Biosynthesis CL(16:0/20:4(5Z,8Z,11Z,14Z)/22:5(4Z,7Z,10Z,13Z,16Z)/22:5(7Z,10Z,13Z,16Z,19Z)) (SMP0077535, PW078551)

Organism: Bos taurus
Category: Metabolic

Description
Cardiolipin (CL) is an important component of the inner mitochondrial membrane where it constitutes about 20% of the total lipid composition. It is essential for the optimal function of numerous enzymes that are involved in mitochondrial energy metabolism. (Wikipedia) Cardiolipin biosynthesis occurs mainly in the mitochondria, but there also exists an alternative synthesis route for CDP-diacylglycerol that takes place in the endoplasmic reticulum. This second route may supplement this pathway. All membrane-localized enzymes are coloured dark green in the image. First, dihydroxyacetone phosphate (or glycerone phosphate) from glycolysis is used by the cytosolic enzyme glycerol-3-phosphate dehydrogenase [NAD(+)] to synthesize sn-glycerol 3-phosphate. Second, the mitochondrial outer membrane enzyme glycerol-3-phosphate acyltransferase esterifies an acyl-group to the sn-1 position of sn-glycerol 3-phosphate to form 1-acyl-sn-glycerol 3-phosphate (lysophosphatidic acid or LPA). Third, the enzyme 1-acyl-sn-glycerol-3-phosphate acyltransferase converts LPA into phosphatidic acid (PA or 1,2-diacyl-sn-glycerol 3-phosphate) by esterifying an acyl-group to the sn-2 position of the glycerol backbone. PA is then transferred to the inner mitochondrial membrane to continue cardiolipin synthesis. Fourth, magnesium-dependent phosphatidate cytidylyltransferase catalyzes the conversion of PA into CDP-diacylglycerol. Fifth, CDP-diacylglycerol--glycerol-3-phosphate 3-phosphatidyltransferase synthesizes phosphatidylglycerophosphate (PGP). Sixth, phosphatidylglycerophosphatase and protein-tyrosine phosphatase dephosphorylates PGP to form phosphatidylglycerol (PG). Last, cardiolipin synthase catalyzes the synthesis of cardiolipin by transferring a phosphatidyl group from a second CDP-diacylglycerol to PG. It requires a divalent metal cation cofactor.

Reactions and transport
1. NADH + Dihydroxyacetone phosphate + Hydrogen Ion => NAD + Glycerol 3-phosphate; enzyme: Glycerol-3-phosphate dehydrogenase [NAD(+)], cytoplasmic (GPD1)
2. Palmityl-CoA + Glycerol 3-phosphate => Coenzyme A + LPA(16:0/0:0); enzyme: Dihydroxyacetone phosphate acyltransferase (GNPAT)
3. Arachidonyl-CoA + LPA(16:0/0:0) => Coenzyme A + PA(16:0/20:4(5Z,8Z,11Z,14Z)); enzyme: 1-acyl-sn-glycerol-3-phosphate acyltransferase delta (AGPAT4)
4. Transport: PA(16:0/20:4(5Z,8Z,11Z,14Z)) [Mitochondrial Outer Membrane] => PA(16:0/20:4(5Z,8Z,11Z,14Z)) [Mitochondrial Inner Membrane]
5. Cytidine triphosphate + PA(16:0/20:4(5Z,8Z,11Z,14Z)) => CDP-DG(16:0/20:4(5Z,8Z,11Z,14Z)) + Pyrophosphate; enzyme: Phosphatidate cytidylyltransferase 2 (CDS2); EC 2.7.7.41
6. CDP-DG(16:0/20:4(5Z,8Z,11Z,14Z)) + Glycerol 3-phosphate => Cytidine monophosphate + PGP(16:0/20:4(5Z,8Z,11Z,14Z)); enzyme: CDP-diacylglycerol--glycerol-3-phosphate 3-phosphatidyltransferase, mitochondrial (PGS1); EC 2.7.8.5
7. Water + PGP(16:0/20:4(5Z,8Z,11Z,14Z)) => PG(16:0/20:4(5Z,8Z,11Z,14Z)) + Phosphate; enzyme: Protein tyrosine phosphatase, mitochondrial 1 (PTPMT1)
8. PG(16:0/20:4(5Z,8Z,11Z,14Z)) + CDP-DG(22:5(4Z,7Z,10Z,13Z,16Z)/22:5(7Z,10Z,13Z,16Z,19Z)) => Cytidine monophosphate + CL(16:0/20:4(5Z,8Z,11Z,14Z)/22:5(4Z,7Z,10Z,13Z,16Z)/22:5(7Z,10Z,13Z,16Z,19Z)); enzyme: CRLS1 protein (CRLS1)

Linked pathways
Glycolysis via Dihydroxyacetone phosphate

Proteins
Glycerol-3-phosphate dehydrogenase [NAD(+)], cytoplasmic (GPD1, Q5EA88); Phosphatidate cytidylyltransferase 2 (CDS2, A0JNC1); Dihydroxyacetone phosphate acyltransferase (GNPAT, A4IF87); CDP-diacylglycerol--glycerol-3-phosphate 3-phosphatidyltransferase, mitochondrial (PGS1, Q2KJ28); CRLS1 protein (CRLS1, A5PJS7); Protein tyrosine phosphatase, mitochondrial 1 (PTPMT1, Q2NKZ7); 1-acyl-sn-glycerol-3-phosphate acyltransferase delta (AGPAT4, Q5E9R2)

Metabolites
Arachidonyl-CoA; CDP-DG(16:0/20:4(5Z,8Z,11Z,14Z)); CDP-DG(22:5(4Z,7Z,10Z,13Z,16Z)/22:5(7Z,10Z,13Z,16Z,19Z)); CL(16:0/20:4(5Z,8Z,11Z,14Z)/22:5(4Z,7Z,10Z,13Z,16Z)/22:5(7Z,10Z,13Z,16Z,19Z)); Coenzyme A; Cytidine monophosphate; Cytidine triphosphate; Dihydroxyacetone phosphate; Glycerol 3-phosphate; Hydrogen Ion; LPA(16:0/0:0); NAD; NADH; PA(16:0/20:4(5Z,8Z,11Z,14Z)); PG(16:0/20:4(5Z,8Z,11Z,14Z)); PGP(16:0/20:4(5Z,8Z,11Z,14Z)); Palmityl-CoA; Phosphate; Pyrophosphate; Water